De Novo Triacylglycerol Biosynthesis TG(i-15:0/18:1(9Z)/20:3(8Z,11Z,14Z)) (SMP0085665, PW086684)

Organism: Caenorhabditis elegans
Category: Metabolite Pathway / Metabolic

Description:
A triglyceride (TG, triacylglycerol, TAG, or triacylglyceride) is an ester derived from glycerol and three fatty acids. Triglycerides are the main constituents of body fat in humans and other animals, as well as vegetable fat (Wikipedia). De novo biosynthesis of triglycerides is also known as the phosphatidic acid pathway. All membrane-localized enzymes are coloured dark green in the image. First, dihydroxyacetone phosphate (or glycerone phosphate) from glycolysis is used by the cytoplasmic enzyme glycerol-3-phosphate dehydrogenase [NAD(+)] to synthesize sn-glycerol 3-phosphate. Second, the mitochondrial outer membrane enzyme glycerol-3-phosphate acyltransferase esterifies an acyl-group to the sn-1 position of sn-glycerol 3-phosphate to form 1-acyl-sn-glycerol 3-phosphate (lysophosphatidic acid or LPA). The next three steps are localized to the endoplasmic reticulum membrane. The enzyme 1-acyl-sn-glycerol-3-phosphate acyltransferase converts LPA into phosphatidic acid (1,2-diacyl-sn-glycerol 3-phosphate) by esterifying an acyl-group to the sn-2 position of the glycerol backbone. Next, phosphatidate phosphatase catalyzes the conversion of phosphatidic acid into diacylglycerol. Last, the enzyme diacylglycerol O-acyltransferase synthesizes triacylglycerol from diacylglycerol and a fatty acyl-CoA.

Reactions:
1. NADH + Dihydroxyacetone phosphate + Hydrogen Ion => NAD + Glycerol 3-phosphate; enzyme: Glycerol-3-phosphate dehydrogenase [NAD(+)], cytoplasmic (gpdh-2)
2. Isopentadecanoyl-CoA + Glycerol 3-phosphate => Coenzyme A + LPA(i-15:0/0:0); enzyme: Probable glycerol-3-phosphate acyltransferase, mitochondrial (acl-6)
3. Transport: LPA(i-15:0/0:0) [Mitochondrial Outer Membrane] => LPA(i-15:0/0:0) [Endoplasmic Reticulum Membrane]
4. LPA(i-15:0/0:0) + Oleoyl-CoA => Coenzyme A + PA(i-15:0/18:1(9Z)); enzyme: Putative 1-acyl-sn-glycerol-3-phosphate acyltransferase acl-1 (acl-1)
5. Water + PA(i-15:0/18:1(9Z)) => DG(i-15:0/18:1(9Z)/0:0) + Phosphate; enzyme: LiPIN (Mammalian lipodystrophy associated) homolog (lpin-1)
6. DG(i-15:0/18:1(9Z)/0:0) + Dihomo-gamma-Linolenoyl-CoA => Coenzyme A + TG(i-15:0/18:1(9Z)/20:3(8Z,11Z,14Z)); enzyme: O-acyltransferase (mboa-2)

Linked pathways:
Glycolysis via Dihydroxyacetone phosphate

Proteins:
Probable glycerol-3-phosphate dehydrogenase 2 (gpdh-2, P34517); O-acyltransferase (mboa-2, Q9NCE1); LiPIN (Mammalian lipodystrophy associated) homolog (lpin-1, Q9XXT5); Putative 1-acyl-sn-glycerol-3-phosphate acyltransferase acl-1 (acl-1, Q93841); Probable glycerol-3-phosphate acyltransferase, mitochondrial (acl-6, Q22949)

Metabolites:
Coenzyme A; DG(i-15:0/18:1(9Z)/0:0); Dihomo-gamma-Linolenoyl-CoA; Dihydroxyacetone phosphate; Glycerol 3-phosphate; Hydrogen Ion; Isopentadecanoyl-CoA; LPA(i-15:0/0:0); NAD; NADH; Oleoyl-CoA; PA(i-15:0/18:1(9Z)); Phosphate; TG(i-15:0/18:1(9Z)/20:3(8Z,11Z,14Z)); Water

References:
PMID 8944226, PMID 28978773, PMID 26121959, PMID 7906398, PMID 9851916, PMID 11171173